One subsystem of Gut microbiome atlas model msp_0097, a genome-scale metabolic model of Paraprevotella xylaniphila (metagenomic species pangenome msp_0097): 4 reactions.
The model file names no subsystems; reactions are grouped by the subsystem or pathway that their identifiers have in BiGG, VMH, KEGG or MetaCyc, so a group may be only a fragment of its pathway.

reaction | equation | compartment | EC | gene rule | PMID
3'-Phospho-5'-adenylyl sulfate 3'(2')-phosphohydrolase | H2O + 3-phosphoadenylylsulfate → Phosphate + H+ + APS | cytosol | 3.1.3.7 | - | -
AMP,sulfite:(FAD) oxidoreductase | APS + FADH2 → FAD + AMP + Sulfite | cytosol | 1.8.99.2 | - | -
hydrogen-sulfide:NADP+ oxidoreductase | 3 NADPH + 4 H+ + Sulfite → 3 H2O + 3 NADP + H2S | cytosol | 1.8.1.2, 1.8.2.2 | - | -
Sulfur:oxygen oxidoreductase | H2O + O2 + S → H+ + Sulfite | cytosol | 1.13.11.18 | - | -

Subsystem: Sulfur metabolism